AGORA2 Aggregatibacter aphrophilus ATCC 33389: Aminosugar metabolism
Organism: Aggregatibacter aphrophilus ATCC 33389
16 reactions and 27 genes.

- N,N-diacetylchitobiose + Water <=> 2 N-acetyl-D-glucosamine in the cytosol. Hexosaminidase (EC 3.2.1.52), encoded by ATCC33389_RS04200. MetaNetX MNXR5635.
- N-acetyl-D-glucosamine + ATP <=> N-Acetyl-D-glucosamine 1-phosphate + ADP + proton in the cytosol. ATP:N-acetyl-D-glucosamine 1-phosphotransferase, encoded by ATCC33389_RS00430 or EL144_RS00750.
- N-Acetyl-D-glucosamine 1-phosphate + proton + UTP => Diphosphate + UDP-N-acetyl-alpha-D-glucosamine(2-) in the cytosol. UDP-N-Acetylglucosamine Diphosphorylase (EC 2.7.7.23), encoded by (ATCC33389_RS03325 and ATCC33389_RS03325) or (glgC or ATCC33389_RS01705). MetaNetX MNXR105033.
- UDP-N-acetyl-alpha-D-glucosamine(2-) <=> UDP-N-acetyl-D-galactosamine(2-) in the cytosol. UDP-N-Acetylglucosamine 4-Epimerase (EC 5.1.3.7), encoded by galE or ATCC33389_RS02830. MetaNetX MNXR55978.
- (R)-3-Hydroxytetradecanoyl-[acyl-carrier protein] + UDP-N-acetyl-alpha-D-glucosamine(2-) <=> acyl carrier protein + UDP-3-O-(3-hydroxytetradecanoyl)-N-acetylglucosamine in the cytosol. UDP-N-acetylglucosamine acyltransferase (EC 2.3.1.129), encoded by ATCC33389_RS00160 or lpxA. MetaNetX MNXR38095.
- Phosphoenolpyruvate + UDP-N-acetyl-alpha-D-glucosamine(2-) <=> hydrogenphosphate + UDP-N-acetyl-3-O-(1-carboxyvinyl)-D-glucosamine in the cytosol. UDP-N-acetylglucosamine 1-carboxyvinyltransferase (EC 2.5.1.7), encoded by murA or ATCC33389_RS08550. MetaNetX MNXR55980.
- UDP-glucosamine <=> UDP-galactosamine in the cytosol. UDPglucosamine 4-epimerase, encoded by galE or ATCC33389_RS02830.
- UDP-D-galactose(2-) => UDP-D-galacto-1,4-furanose in the cytosol. UDPgalactopyranose mutase (EC 5.4.99.9), encoded by ATCC33389_RS01175 or glf. MetaNetX MNXR55999.
- N-acetyl-D-mannosamine 6-phosphate(2-) + Water + Phosphoenolpyruvate => N-Acetylneuraminate 9-phosphate + hydrogenphosphate in the cytosol. N-Acetylneuraminate 9-Phosphate Pyruvate-Lyase (Pyruvate-Phosphorylating) (EC 2.5.1.57), encoded by metK. MetaNetX MNXR95288.
- N-acetyl-D-mannosamine + Water + Phosphoenolpyruvate => N-acetylneuraminate + hydrogenphosphate in the cytosol. N-acetylneuraminate synthase (EC 2.5.1.56, 4.1.3.19), encoded by metK. MetaNetX MNXR26433.
- N-acetylneuraminate => N-acetyl-D-mannosamine + Pyruvate in the cytosol. N-Acetylneuraminate lyase (EC 4.1.3.3), encoded by (nanA or ATCC33389_RS02690) or (nanA or ATCC33389_RS02690). Rhea 23299; KEGG R01811; MetaNetX MNXR95296.
- N-acetyl-D-mannosamine + ATP => N-acetyl-D-mannosamine 6-phosphate(2-) + ADP + proton in the cytosol. N-Acetyl-D-Mannosamine Kinase (EC 2.7.1.60), encoded by EL144_RS02655 or ATCC33389_RS02700 or EL144_RS02650. Rhea 25256; KEGG R02705; MetaNetX MNXR95805.
- N-acetyl-D-mannosamine 6-phosphate(2-) <=> N-acetyl-D-glucosamine 6-phosphate(2-) in the cytosol. N-acetylmannosamine 6-phosphate epimerase (EC 5.1.3.9), encoded by ATCC33389_RS02705 or EL144_RS02660. MetaNetX MNXR81674.
- N-acetyl-D-glucosamine 6-phosphate(2-) + Water => Acetate + D-Glucosamine 6-phosphate in the cytosol. N-Acetylglucosamine-6-Phosphate Deacetylase (EC 3.5.1.25), encoded by ATCC33389_RS02680 or nagA. Rhea 22939; KEGG R02059; MetaNetX MNXR95528.
- D-Glucosamine 6-phosphate + Water => D-Fructose 6-phosphate + Ammonium in the cytosol. Glucosamine-6-Phosphate Deaminase (EC 3.5.99.6), encoded by nagB or ATCC33389_RS02685. Rhea 12175; KEGG R00765; MetaNetX MNXR99905.
- D-Fructose 6-phosphate + L-glutamine => D-Glucosamine 6-phosphate + L-glutamate in the cytosol. Glutamine-Fructose-6-Phosphate Transaminase (EC 2.6.1.16), encoded by ATCC33389_RS03550. MetaNetX MNXR100107.